A KEGG organism pathway
Organism: Synechococcus sp. NIES-970 (Prokaryotes > Bacteria > Cyanobacteriota > Picosynechococcus)
The steps and any description are KEGG's general ones. This genome's genes are matched to them by orthology.
Only part of this genome's gene assignments is listed here. (part 4 of 6)

Reaction sequence 52:
(6) New starting compound: Aminoimidazole ribotide <=> 4-Amino-2-methyl-5-(phosphooxymethyl)pyrimidine. Aminoimidazole ribotide + S-Adenosyl-L-methionine <=> 4-Amino-2-methyl-5-(phosphooxymethyl)pyrimidine + 5'-Deoxyadenosine + L-Methionine + Formate + CO (R03472, EC 4.1.99.17). Catalysed by phosphomethylpyrimidine synthase: thiC (NIES970_11940).
(7) 4-Amino-2-methyl-5-(phosphooxymethyl)pyrimidine <=> 4-Amino-5-hydroxymethyl-2-methylpyrimidine diphosphate. ATP + 4-Amino-2-methyl-5-(phosphooxymethyl)pyrimidine <=> ADP + 4-Amino-5-hydroxymethyl-2-methylpyrimidine diphosphate (R04509, EC 2.7.4.7). Catalysed by hydroxymethylpyrimidine/phosphomethylpyrimidine kinase: thiD (NIES970_26560).
(8) 4-Amino-5-hydroxymethyl-2-methylpyrimidine diphosphate + 2-(2-Carboxy-4-methylthiazol-5-yl)ethyl phosphate <=> Thiamin monophosphate. 4-Amino-5-hydroxymethyl-2-methylpyrimidine diphosphate + 2-(2-Carboxy-4-methylthiazol-5-yl)ethyl phosphate <=> Thiamin monophosphate + Diphosphate + CO2 (R10712, EC 2.5.1.3). Catalysed by thiamine-phosphate pyrophosphorylase: thiE (NIES970_11470).
(9) Thiamin monophosphate <=> Thiamin diphosphate. ATP + Thiamin monophosphate <=> ADP + Thiamin diphosphate (R00617, EC 2.7.4.16). Catalysed by thiamine-monophosphate kinase: thiL (NIES970_10890).

Reaction sequence 53 (genes listed for only part of it):
(1) UDP <=> dUDP. Reaction R02018 (nrdA, nrdB), as in step 7 of reaction sequence 12.
(2) dUDP <=> dUTP. Reaction R02331 (ndk), as in step 8 of reaction sequence 12.
(3) dUTP <=> dUMP. dUTP + H2O <=> dUMP + Diphosphate (R02100, EC 3.6.1.23). Catalysed by dUTP diphosphatase: dut (NIES970_01730).
(4) dUMP <=> dTMP. Reaction R02101 or R06613.
(5) dTMP <=> dTDP. ATP + dTMP <=> ADP + dTDP (R02094, EC 2.7.4.9). Catalysed by dTMP kinase: tmk (NIES970_01300).
(6) dTDP <=> dTTP. ATP + dTDP <=> ADP + dTTP (R02093, EC 2.7.4.6). Catalysed by nucleoside-diphosphate kinase: ndk.

Reaction sequence 54 (genes listed for only part of it):
(1) L-Valine <=> 3-Methyl-2-oxobutanoic acid. Reaction R01214 (ilvE), as in step 5 of reaction sequence 6.
(2) 3-Methyl-2-oxobutanoic acid <=> 2-Dehydropantoate. 5,10-Methylenetetrahydrofolate + 3-Methyl-2-oxobutanoic acid + H2O <=> Tetrahydrofolate + 2-Dehydropantoate (R01226, EC 2.1.2.11). Catalysed by 3-methyl-2-oxobutanoate hydroxymethyltransferase: panB (NIES970_18120).
(3) 2-Dehydropantoate <=> (R)-Pantoate. Reaction R02472.
(4) New starting compound: L-Aspartate <=> beta-Alanine. L-Aspartate <=> beta-Alanine + CO2 (R00489, EC 4.1.1.11). Catalysed by aspartate 1-decarboxylase: panD (NIES970_25980).
(5) (R)-Pantoate + beta-Alanine <=> Pantothenate. ATP + (R)-Pantoate + beta-Alanine <=> AMP + Diphosphate + Pantothenate (R02473, EC 6.3.2.1). Catalysed by pantoate ligase / CMP/dCMP kinase: panC (NIES970_06820).

Reaction sequence 55 (genes listed for only part of it):
(1) AMP <=> IMP. Reaction R00181.
(2) IMP <=> Inosine. IMP + H2O <=> Inosine + Orthophosphate (R01126, EC 3.1.3.5). Catalysed by 5'/3'-nucleotidase: surE_1 (NIES970_13650), surE_2 (NIES970_15630).
(3) From the substrate of step 1: AMP <=> Adenosine. AMP + H2O <=> Adenosine + Orthophosphate (R00183, EC 3.1.3.5). Catalysed by 5'/3'-nucleotidase: surE_1, surE_2.
(4) Adenosine <=> Inosine. Adenosine + H2O <=> Inosine + Ammonia (R01560, EC 3.5.4.4). Catalysed by purine-nucleoside/S-methyl-5'-thioadenosine phosphorylase / adenosine deaminase: NIES970_11050.
(5) Inosine <=> Hypoxanthine. Inosine + Orthophosphate <=> Hypoxanthine + alpha-D-Ribose 1-phosphate (R01863, EC 2.4.2.1). Catalysed by purine-nucleoside/S-methyl-5'-thioadenosine phosphorylase / adenosine deaminase: NIES970_11050.
(6) Hypoxanthine <=> Xanthine. Reaction R01768 or R01769.
(7) Xanthine <=> Urate. Reaction R02103 or R02107.

Reaction sequence 56:
(1) Chorismate <=> Prephenate (R01715, EC 5.4.99.5). Catalysed by chorismate mutase: aroH (NIES970_06020).
(2) Prephenate <=> Phenylpyruvate. Prephenate <=> Phenylpyruvate + H2O + CO2 (R01373, EC 4.2.1.51). Catalysed by prephenate dehydratase: pheA (NIES970_24590).
(3) Phenylpyruvate <=> L-Phenylalanine. L-Phenylalanine + 2-Oxoglutarate <=> Phenylpyruvate + L-Glutamate (R00694, EC 2.6.1.1, 2.6.1.9). Catalysed by aspartate aminotransferase: aspC (NIES970_09920); histidinol-phosphate aminotransferase: hisC.

Reaction sequence 57 (genes listed for only part of it):
(1) L-Methionine <=> S-Adenosyl-L-methionine. Reaction R00177 (metK), as in step 1 of reaction sequence 44.
(2) S-Adenosyl-L-methionine <=> S-Adenosyl-L-homocysteine. S-Adenosyl-L-methionine + DNA cytosine <=> S-Adenosyl-L-homocysteine + 5-Methylcytosine in DNA (R04858, EC 2.1.1.37). Catalysed by DNA (cytosine-5)-methyltransferase 1: NIES970_00720.
(3) S-Adenosyl-L-homocysteine <=> L-Homocysteine. S-Adenosyl-L-homocysteine + H2O <=> Adenosine + L-Homocysteine (R00192, EC 3.13.2.1). Catalysed by adenosylhomocysteinase: ahcY (NIES970_20600).
(4) L-Serine + L-Homocysteine <=> L-Cystathionine. Reaction R01290.

Reaction sequence 58 (genes listed for only part of it):
(1) Tetrahydrofolate <=> 5,10-Methylenetetrahydrofolate. Reaction R00945 (glyA), as in step 6 of reaction sequence 45.
(2) 5,10-Methylenetetrahydrofolate <=> 5,10-Methenyltetrahydrofolate. 5,10-Methylenetetrahydrofolate + NADP+ <=> 5,10-Methenyltetrahydrofolate + NADPH (R01220, EC 1.5.1.5). Catalysed by methylenetetrahydrofolate dehydrogenase (NADP+) / methenyltetrahydrofolate cyclohydrolase: folD (NIES970_11890).
(3) 5,10-Methenyltetrahydrofolate <=> 10-Formyltetrahydrofolate. 5,10-Methenyltetrahydrofolate + H2O <=> 10-Formyltetrahydrofolate + H+ (R01655, EC 3.5.4.9). Catalysed by methylenetetrahydrofolate dehydrogenase (NADP+) / methenyltetrahydrofolate cyclohydrolase: folD.
(4) 10-Formyltetrahydrofolate <=> Tetrahydrofolate. Reaction R00943.

Reaction sequence 59 (genes listed for only part of it):
(1) Pyruvate <=> (R)-2-Methylmalate. Reaction R07399.
(2) (R)-2-Methylmalate <=> 2-Methylmaleate. (R)-2-Methylmalate <=> 2-Methylmaleate + H2O (R03896, EC 4.2.1.35). Catalysed by 3-isopropylmalate/(R)-2-methylmalate dehydratase large subunit: leuC; 3-isopropylmalate/(R)-2-methylmalate dehydratase small subunit: leuD.
(3) 2-Methylmaleate <=> D-erythro-3-Methylmalate. 2-Methylmaleate + H2O <=> D-erythro-3-Methylmalate (R03898, EC 4.2.1.35). Catalysed by 3-isopropylmalate/(R)-2-methylmalate dehydratase large subunit: leuC; 3-isopropylmalate/(R)-2-methylmalate dehydratase small subunit: leuD.
(4) D-erythro-3-Methylmalate <=> 2-Oxobutanoate. 2-Oxobutanoate + CO2 + NADH + H+ <=> D-erythro-3-Methylmalate + NAD+ (R00994, EC 1.1.1.85). Catalysed by 3-isopropylmalate dehydrogenase: leuB.

Reaction sequence 60 (genes listed for only part of it):
(1) 5-(2-Hydroxyethyl)-4-methylthiazole <=> 4-Methyl-5-(2-phosphooxyethyl)thiazole. Reaction R04448.
(2) New starting compound: 4-Amino-5-hydroxymethyl-2-methylpyrimidine <=> 4-Amino-2-methyl-5-(phosphooxymethyl)pyrimidine. ATP + 4-Amino-5-hydroxymethyl-2-methylpyrimidine <=> ADP + 4-Amino-2-methyl-5-(phosphooxymethyl)pyrimidine (R03471, EC 2.7.1.49). Catalysed by hydroxymethylpyrimidine/phosphomethylpyrimidine kinase: thiD.
(3) 4-Amino-2-methyl-5-(phosphooxymethyl)pyrimidine <=> 4-Amino-5-hydroxymethyl-2-methylpyrimidine diphosphate. Reaction R04509 (thiD), as in step 7 of reaction sequence 52.
(4) 4-Amino-5-hydroxymethyl-2-methylpyrimidine diphosphate + 4-Methyl-5-(2-phosphooxyethyl)thiazole <=> Thiamin monophosphate. 4-Amino-5-hydroxymethyl-2-methylpyrimidine diphosphate + 4-Methyl-5-(2-phosphooxyethyl)thiazole <=> Diphosphate + Thiamin monophosphate (R03223, EC 2.5.1.3). Catalysed by thiamine-phosphate pyrophosphorylase: thiE.

Reaction sequence 61 (genes listed for only part of it):
(1) Triacylglycerol <=> 1,2-Diacyl-sn-glycerol. Triacylglycerol + H2O <=> 1,2-Diacyl-sn-glycerol + Fatty acid (R02250, EC 3.1.1.3). Catalysed by triacylglycerol lipase: NIES970_15880.
(2) 1,2-Diacyl-sn-glycerol <=> 1-Acylglycerol. 1,2-Diacyl-sn-glycerol + H2O <=> 1-Acylglycerol + Fatty acid (R02687, EC 3.1.1.3). Catalysed by triacylglycerol lipase: NIES970_15880.
(3) 1-Acylglycerol <=> Glycerol. Reaction R01351.

Reaction sequence 62 (genes listed for only part of it):
(1) sn-Glycerol 3-phosphate <=> 1-Acyl-sn-glycerol 3-phosphate. Reaction R00851.
(2) 1-Acyl-sn-glycerol 3-phosphate <=> Phosphatidate. Phosphatidate + CoA <=> 1-Acyl-sn-glycerol 3-phosphate + Acyl-CoA (R02241, EC 2.3.1.51). Catalysed by 1-acyl-sn-glycerol-3-phosphate acyltransferase: plsC_2 (NIES970_24670).
(3) Phosphatidate <=> 1,2-Diacyl-sn-glycerol. Reaction R02239.
(4) 1,2-Diacyl-sn-glycerol <=> Triacylglycerol. Triacylglycerol + CoA <=> 1,2-Diacyl-sn-glycerol + Acyl-CoA (R02251, EC 2.3.1.20). Catalysed by diacylglycerol/phytol O-acyltransferase: plsC_1 (NIES970_11370).

Reaction sequence 63 (genes listed for only part of it):
(1) GMP <=> Guanosine. GMP + H2O <=> Guanosine + Orthophosphate (R01227, EC 3.1.3.5). Catalysed by 5'/3'-nucleotidase: surE_1, surE_2.
(2) Guanosine <=> Guanine. Guanosine + Orthophosphate <=> Guanine + alpha-D-Ribose 1-phosphate (R02147, EC 2.4.2.1). Catalysed by purine-nucleoside/S-methyl-5'-thioadenosine phosphorylase / adenosine deaminase: NIES970_11050.
(3) Guanine <=> Xanthine. Reaction R01676.
(4) Xanthine <=> Urate. Reaction R02103 or R02107.

Reaction sequence 64 (genes listed for only part of it):
(1) UDP-glucose <=> UDP-glucuronate. UDP-glucose + H2O + 2 NAD+ <=> UDP-glucuronate + 2 NADH + 2 H+ (R00286, EC 1.1.1.22). Catalysed by UDPglucose 6-dehydrogenase: NIES970_23710.
(2) UDP-glucuronate <=> UDP-D-xylose. UDP-glucuronate <=> UDP-D-xylose + CO2 (R01384, EC 4.1.1.35). Catalysed by UDP-glucuronate decarboxylase: NIES970_23720.
(3) UDP-D-xylose <=> UDP-L-arabinose. Reaction R01473.

Reaction sequence 65 (genes listed for only part of it):
(1) D-Glucose 1-phosphate <=> UDP-glucose. Reaction R00289.
(2) UDP-glucose <=> UDP-6-sulfoquinovose. UDP-glucose + Sulfite <=> UDP-6-sulfoquinovose + H2O (R05775, EC 3.13.1.1). Catalysed by UDP-sulfoquinovose synthase: wcaG (NIES970_12080).
(3) UDP-6-sulfoquinovose + 1,2-Diacyl-sn-glycerol <=> Sulfoquinovosyldiacylglycerol. UDP-6-sulfoquinovose + 1,2-Diacyl-sn-glycerol <=> Sulfoquinovosyldiacylglycerol + UDP (R06867). Catalysed by sulfoquinovosyltransferase: rfaG (NIES970_05450).

Further reactions:
  Pyruvate <=> Phosphoenolpyruvate. ATP + Pyruvate + H2O <=> AMP + Phosphoenolpyruvate + Orthophosphate (R00199, EC 2.7.9.2). Catalysed by pyruvate, water dikinase: ppsA (NIES970_03980), NIES970_09760.
  6-(Hydroxymethyl)-7,8-dihydropterin <=> 6-Hydroxymethyl-7,8-dihydropterin diphosphate. ATP + 6-(Hydroxymethyl)-7,8-dihydropterin <=> AMP + 6-Hydroxymethyl-7,8-dihydropterin diphosphate (R03503, EC 2.7.6.3). Catalysed by 2-amino-4-hydroxy-6-hydroxymethyldihydropteridine diphosphokinase: folK_1 (NIES970_08660), folK_2 (NIES970_21110).
  6-(Hydroxymethyl)-7,8-dihydropterin <=> Dihydropteroate. 6-(Hydroxymethyl)-7,8-dihydropterin + 4-Aminobenzoate <=> Dihydropteroate + H2O (R03066, EC 2.5.1.15). Catalysed by dihydropteroate synthase: folP_1 (NIES970_01050).
  6-Hydroxymethyl-7,8-dihydropterin diphosphate <=> Dihydropteroate. 6-Hydroxymethyl-7,8-dihydropterin diphosphate + 4-Aminobenzoate <=> Diphosphate + Dihydropteroate (R03067, EC 2.5.1.15). Catalysed by dihydropteroate synthase: folP_1.
  Dihydropteroate <=> Dihydrofolate. ATP + Dihydropteroate + L-Glutamate <=> ADP + Orthophosphate + Dihydrofolate (R02237, EC 6.3.2.12, 6.3.2.17). Catalysed by dihydrofolate synthase / folylpolyglutamate synthase: folC (NIES970_02700).
  Uroporphyrinogen III <=> Precorrin 2. 2 S-Adenosyl-L-methionine + Uroporphyrinogen III <=> 2 S-Adenosyl-L-homocysteine + Precorrin 2 (R03194, EC 2.1.1.107). Catalysed by uroporphyrin-III C-methyltransferase: cobA (NIES970_27120); uroporphyrinogen III methyltransferase / synthase: cysG_hemD.
  Cobalt-dihydro-precorrin 6 <=> Cobalt-precorrin 7. Cobalt-dihydro-precorrin 6 + S-Adenosyl-L-methionine <=> Cobalt-precorrin 7 + S-Adenosyl-L-homocysteine + CO2 (R07774, EC 2.1.1.196). Catalysed by cobalt-precorrin-6B (C15)-methyltransferase: cobL (NIES970_01570).
  Cobalt-precorrin 8 <=> Cobyrinate (R05814, EC 5.4.99.60). Catalysed by precorrin-8X/cobalt-precorrin-8 methylmutase: cobH (NIES970_10350).
  trans-Anhydromevalonate 5-phosphate <=> Isopentenyl phosphate. trans-Anhydromevalonate 5-phosphate <=> Isopentenyl phosphate + CO2 (R12895, EC 4.1.1.126). Catalysed by flavin prenyltransferase: ubiX (NIES970_17090).
  (5S,6S)-6-Amino-5-hydroxycyclohexa-1,3-diene-1-carboxylate <=> (1R,6S)-6-Amino-5-oxocyclohex-2-ene-1-carboxylate (R09707, EC 5.3.3.17). Catalysed by trans-2,3-dihydro-3-hydroxyanthranilate isomerase: NIES970_26750.
  5-Oxopentanoate <=> Glutarate. 5-Oxopentanoate + NAD+ + H2O <=> Glutarate + NADH + H+ (R02401, EC 1.2.1.20). Catalysed by succinate-semialdehyde dehydrogenase / glutarate-semialdehyde dehydrogenase: NIES970_27140.
  Precorrin 8X <=> Hydrogenobyrinate (R05177, EC 5.4.99.61). Catalysed by precorrin-8X/cobalt-precorrin-8 methylmutase: cobH.
  UDP-N-acetyl-alpha-D-glucosamine <=> UDP-3-O-(3-hydroxytetradecanoyl)-N-acetylglucosamine. (3R)-3-Hydroxytetradecanoyl-[acyl-carrier protein] + UDP-N-acetyl-alpha-D-glucosamine <=> Acyl-carrier protein + UDP-3-O-(3-hydroxytetradecanoyl)-N-acetylglucosamine (R04567, EC 2.3.1.129). Catalysed by UDP-N-acetylglucosamine acyltransferase: lpxA (NIES970_27050).
  UDP-3-O-(3-hydroxytetradecanoyl)-N-acetylglucosamine <=> UDP-3-O-(3-hydroxytetradecanoyl)-D-glucosamine. UDP-3-O-(3-hydroxytetradecanoyl)-N-acetylglucosamine + H2O <=> UDP-3-O-(3-hydroxytetradecanoyl)-D-glucosamine + Acetate (R04587, EC 3.5.1.108). Catalysed by UDP-3-O-[3-hydroxymyristoyl] N-acetylglucosamine deacetylase: lpxC (NIES970_08780).
  UDP-3-O-(3-hydroxytetradecanoyl)-D-glucosamine <=> UDP-2,3-bis(3-hydroxytetradecanoyl)glucosamine. UDP-3-O-(3-hydroxytetradecanoyl)-D-glucosamine + (3R)-3-Hydroxytetradecanoyl-[acyl-carrier protein] <=> UDP-2,3-bis(3-hydroxytetradecanoyl)glucosamine + Acyl-carrier protein (R04550, EC 2.3.1.191). Catalysed by UDP-3-O-[3-hydroxymyristoyl] glucosamine N-acyltransferase: lpxD (NIES970_11170).
  UDP-2,3-bis(3-hydroxytetradecanoyl)glucosamine + Lipid X <=> Lipid A disaccharide. UDP-2,3-bis(3-hydroxytetradecanoyl)glucosamine + Lipid X <=> UDP + Lipid A disaccharide (R04606, EC 2.4.1.182). Catalysed by lipid-A-disaccharide synthase: lpxB_2 (NIES970_27040).
  Chorismate <=> 4-Hydroxybenzoate. 4-Hydroxybenzoate + Pyruvate <=> Chorismate (R01302, EC 4.1.3.40). Catalysed by chorismate lyase: NIES970_13530.
  4-Hydroxybenzoate + all-trans-Polyprenyl diphosphate <=> 4-Hydroxy-3-polyprenylbenzoate. all-trans-Polyprenyl diphosphate + 4-Hydroxybenzoate <=> 4-Hydroxy-3-polyprenylbenzoate + Diphosphate (R05000, EC 2.5.1.39). Catalysed by 4-hydroxybenzoate polyprenyltransferase: ubiA (NIES970_15440).
  4-Hydroxy-3-polyprenylbenzoate <=> 2-Polyprenylphenol. 2-Polyprenylphenol + CO2 <=> 4-Hydroxy-3-polyprenylbenzoate (R04985, EC 4.1.1.98). Catalysed by 4-hydroxy-3-polyprenylbenzoate decarboxylase: ubiD (NIES970_09020); flavin prenyltransferase: ubiX.
  2-Polyprenyl-6-methoxyphenol <=> 2-Methoxy-6-all-trans-polyprenyl-1,4-benzoquinol. 2-Polyprenyl-6-methoxyphenol + Oxygen <=> 2-Methoxy-6-all-trans-polyprenyl-1,4-benzoquinol + H2O (R12658, EC 1.14.13.-). Catalysed by 2-octaprenyl-6-methoxyphenol hydroxylase: ubiH_1 (NIES970_18890), ubiH_2 (NIES970_28040).
  N-Succinyl-2-L-amino-6-oxoheptanedioate <=> N-Succinyl-LL-2,6-diaminoheptanedioate. N-Succinyl-LL-2,6-diaminoheptanedioate + 2-Oxoglutarate <=> N-Succinyl-2-L-amino-6-oxoheptanedioate + L-Glutamate (R04475, EC 2.6.1.17). Catalysed by acetylornithine/N-succinyldiaminopimelate aminotransferase: argD.
  Adenosyl cobyrinate a,c diamide <=> Adenosyl cobyrinate hexaamide. Adenosyl cobyrinate a,c diamide + 4 L-Glutamine + 4 ATP + 4 H2O <=> Adenosyl cobyrinate hexaamide + 4 L-Glutamate + 4 Orthophosphate + 4 ADP (R05225, EC 6.3.5.10). Catalysed by adenosylcobyric acid synthase: cobQ (NIES970_15580).
  Adenosyl cobinamide <=> Adenosyl cobinamide phosphate. Adenosyl cobinamide + ATP <=> Adenosyl cobinamide phosphate + ADP (R05221, EC 2.7.1.156). Catalysed by adenosylcobinamide kinase / adenosylcobinamide-phosphate guanylyltransferase: cobU (NIES970_04530).
  Adenosyl cobinamide <=> Adenosyl cobinamide phosphate. Adenosyl cobinamide + GTP <=> Adenosyl cobinamide phosphate + GDP (R06558, EC 2.7.1.156). Catalysed by adenosylcobinamide kinase / adenosylcobinamide-phosphate guanylyltransferase: cobU.
  Adenosyl cobinamide phosphate <=> Adenosine-GDP-cobinamide. Adenosyl cobinamide phosphate + GTP <=> Adenosine-GDP-cobinamide + Diphosphate (R05222, EC 2.7.7.62). Catalysed by adenosylcobinamide kinase / adenosylcobinamide-phosphate guanylyltransferase: cobU.
  Adenosine-GDP-cobinamide + alpha-Ribazole <=> Cobamide coenzyme. Cobamide coenzyme + GMP <=> Adenosine-GDP-cobinamide + alpha-Ribazole (R05223, EC 2.7.8.26). Catalysed by adenosylcobinamide-GDP ribazoletransferase: cobS (NIES970_27200).
  Coproporphyrin III <=> Fe-coproporphyrin III. Fe-coproporphyrin III + 2 H+ <=> Coproporphyrin III + Fe2+ (R11329, EC 4.99.1.9). Catalysed by protoporphyrin/coproporphyrin ferrochelatase: hemH.
  Oxaloacetate + Propanoyl-CoA <=> 2-Methylcitrate. 2-Methylcitrate + CoA <=> Propanoyl-CoA + Oxaloacetate + H2O (R00931, EC 2.3.3.5). Catalysed by 2-methylcitrate synthase: NIES970_20150.
  (Z)-But-2-ene-1,2,3-tricarboxylate <=> (2S,3R)-3-Hydroxybutane-1,2,3-tricarboxylate. (2S,3R)-3-Hydroxybutane-1,2,3-tricarboxylate <=> (Z)-But-2-ene-1,2,3-tricarboxylate + H2O (R04425, EC 4.2.1.99). Catalysed by aconitate hydratase 2 / 2-methylisocitrate dehydratase: acnB.
  L-Leucine <=> 4-Methyl-2-oxopentanoate. L-Leucine + 2-Oxoglutarate <=> 4-Methyl-2-oxopentanoate + L-Glutamate (R01090, EC 2.6.1.42). Catalysed by branched-chain amino acid aminotransferase: ilvE.
  Oxaloacetate <=> L-Aspartate. L-Aspartate + 2-Oxoglutarate <=> Oxaloacetate + L-Glutamate (R00355, EC 2.6.1.1). Catalysed by aspartate aminotransferase: aspC.
  Anthraniloyl-CoA <=> 2-Methylquinolin-4-ol. Anthraniloyl-CoA + 2 Malonyl-CoA <=> 2-Methylquinolin-4-ol + 3 CO2 + 3 CoA (R12049, EC 2.3.1.-). Catalysed by acyl carrier protein: acpP (NIES970_09580).
  Indoleglycerol phosphate <=> Indole. Indoleglycerol phosphate <=> Indole + D-Glyceraldehyde 3-phosphate (R02340, EC 4.2.1.20). Catalysed by tryptophan synthase alpha chain: trpA; tryptophan synthase beta chain: trpB.
  D-4'-Phosphopantothenate <=> (R)-4'-Phosphopantothenoyl-L-cysteine. CTP + D-4'-Phosphopantothenate + L-Cysteine <=> CMP + Diphosphate + (R)-4'-Phosphopantothenoyl-L-cysteine (R04231, EC 6.3.2.5). Catalysed by phosphopantothenoylcysteine decarboxylase / phosphopantothenate---cysteine ligase: coaBC (NIES970_17220).
  (R)-4'-Phosphopantothenoyl-L-cysteine <=> Pantetheine 4'-phosphate. (R)-4'-Phosphopantothenoyl-L-cysteine <=> Pantetheine 4'-phosphate + CO2 (R03269, EC 4.1.1.36). Catalysed by phosphopantothenoylcysteine decarboxylase / phosphopantothenate---cysteine ligase: coaBC.
  Acetate <=> Acetyl-CoA. ATP + Acetate + CoA <=> AMP + Diphosphate + Acetyl-CoA (R00235, EC 6.2.1.1). Catalysed by acetyl-CoA synthetase: acsA (NIES970_22890).
  5,10-Methylenetetrahydrofolate <=> 5-Methyltetrahydrofolate. 5-Methyltetrahydrofolate + NAD+ <=> 5,10-Methylenetetrahydrofolate + NADH + H+ (R07168, EC 1.5.1.54). Catalysed by methylenetetrahydrofolate reductase (NADH): metF (NIES970_26730).
  3-Amino-2-oxopropyl phosphate <=> Pyridoxine phosphate. 3-Amino-2-oxopropyl phosphate + 1-Deoxy-D-xylulose 5-phosphate <=> Pyridoxine phosphate + Orthophosphate + 2 H2O (R05838, EC 2.6.99.2). Catalysed by pyridoxine 5-phosphate synthase: pdxJ (NIES970_03480).
  Pyridoxine phosphate <=> Pyridoxal phosphate. Pyridoxine phosphate + Oxygen <=> Hydrogen peroxide + Pyridoxal phosphate (R00278, EC 1.4.3.5). Catalysed by pyridoxamine 5'-phosphate oxidase: pdxH (NIES970_02330), NIES970_15110.
  2-Dehydro-3-deoxy-6-phospho-D-gluconate <=> D-Glyceraldehyde 3-phosphate + Pyruvate (R05605, EC 4.1.2.14). Catalysed by 2-dehydro-3-deoxyphosphogluconate aldolase / (4S)-4-hydroxy-2-oxoglutarate aldolase: eda (NIES970_01940).
  Thiamin monophosphate <=> Thiamine. Thiamin monophosphate + H2O <=> Thiamine + Orthophosphate (R02135, EC 3.1.3.100). Catalysed by ribosome biogenesis GTPase / thiamine phosphate phosphatase: NIES970_03020.
  UDP-N-acetyl-alpha-D-glucosamine <=> UDP-2-acetamido-2,6-dideoxy-beta-L-arabino-hexos-4-ulose. UDP-N-acetyl-alpha-D-glucosamine <=> UDP-2-acetamido-2,6-dideoxy-beta-L-arabino-hexos-4-ulose + H2O (R09697, EC 4.2.1.115). Catalysed by UDP-N-acetylglucosamine 4,6-dehydratase: NIES970_27310.
  5-Amino-6-(1-D-ribitylamino)uracil <=> 5-Amino-5-(4-hydroxybenzyl)-6-(D-ribitylimino)-5,6-dihydrouracil. 5-Amino-6-(1-D-ribitylamino)uracil + L-Tyrosine + S-Adenosyl-L-methionine <=> 5-Amino-5-(4-hydroxybenzyl)-6-(D-ribitylimino)-5,6-dihydrouracil + Iminoglycine + L-Methionine + 5'-Deoxyadenosine (R12161, EC 2.5.1.147). Catalysed by 5-amino-6-(D-ribitylamino)uracil---L-tyrosine 4-hydroxyphenyl transferase: NIES970_22200.
  5-Amino-5-(4-hydroxybenzyl)-6-(D-ribitylimino)-5,6-dihydrouracil <=> 7,8-Didemethyl-8-hydroxy-5-deazariboflavin. 5-Amino-5-(4-hydroxybenzyl)-6-(D-ribitylimino)-5,6-dihydrouracil + S-Adenosyl-L-methionine <=> 7,8-Didemethyl-8-hydroxy-5-deazariboflavin + Ammonia + L-Methionine + 5'-Deoxyadenosine (R12162, EC 4.3.1.32). Catalysed by 7,8-didemethyl-8-hydroxy-5-deazariboflavin synthase: NIES970_17150.
  7,8-Diaminononanoate <=> Dethiobiotin. ATP + 7,8-Diaminononanoate + CO2 <=> ADP + Orthophosphate + Dethiobiotin (R03182, EC 6.3.3.3). Catalysed by dethiobiotin synthetase: bioD.
  Starch <=> Maltodextrin. Starch + n H2O <=> (n+1) Maltodextrin (R11261, EC 3.2.1.68). Catalysed by isoamylase: NIES970_26200.
  L-Threonine <=> 2-Oxobutanoate. L-Threonine <=> 2-Oxobutanoate + Ammonia (R00996, EC 4.3.1.19). Catalysed by threonine dehydratase: ilvA (NIES970_25390).
  7,8-Dihydroneopterin 3'-triphosphate <=> 6-Pyruvoyltetrahydropterin. 7,8-Dihydroneopterin 3'-triphosphate <=> 6-Pyruvoyltetrahydropterin + Triphosphate (R04286, EC 4.2.3.12). Catalysed by 6-pyruvoyltetrahydropterin/6-carboxytetrahydropterin synthase: NIES970_10780.
  (2R)-O-Phospho-3-sulfolactate <=> (2R)-3-Sulfolactate. (2R)-O-Phospho-3-sulfolactate + H2O <=> (2R)-3-Sulfolactate + Orthophosphate (R05789, EC 3.1.3.71). Catalysed by 2-phosphosulfolactate phosphatase: comB (NIES970_20890).
  (2R)-3-Sulfolactate <=> 3-Sulfopyruvate. (2R)-3-Sulfolactate + NAD+ <=> 3-Sulfopyruvate + NADH + H+ (R07136, EC 1.1.1.37). Catalysed by malate dehydrogenase: mdh.
  L-Aspartate 4-semialdehyde <=> L-2,4-Diaminobutanoate. L-Glutamate + L-Aspartate 4-semialdehyde <=> 2-Oxoglutarate + L-2,4-Diaminobutanoate (R06977, EC 2.6.1.76). Catalysed by diaminobutyrate-2-oxoglutarate transaminase: NIES970_28130.
  D-glycero-beta-D-manno-Heptose 1,7-bisphosphate <=> D-glycero-beta-D-manno-Heptose 1-phosphate. D-glycero-beta-D-manno-Heptose 1,7-bisphosphate + H2O <=> D-glycero-beta-D-manno-Heptose 1-phosphate + Orthophosphate (R05647, EC 3.1.3.82). Catalysed by D-glycero-D-manno-heptose 1,7-bisphosphate phosphatase: NIES970_20820.
  L-Tyrosine <=> 3-(4-Hydroxyphenyl)pyruvate. L-Tyrosine + 2-Oxoglutarate <=> 3-(4-Hydroxyphenyl)pyruvate + L-Glutamate (R00734, EC 2.6.1.1, 2.6.1.9). Catalysed by aspartate aminotransferase: aspC; histidinol-phosphate aminotransferase: hisC.
  3-(4-Hydroxyphenyl)pyruvate <=> Homogentisate. 3-(4-Hydroxyphenyl)pyruvate + Oxygen <=> Homogentisate + CO2 (R02521, EC 1.13.11.27). Catalysed by 4-hydroxyphenylpyruvate dioxygenase: NIES970_24130.
  Pantothenate <=> D-4'-Phosphopantothenate. ATP + Pantothenate <=> ADP + D-4'-Phosphopantothenate (R03018, EC 2.7.1.33). Catalysed by type III pantothenate kinase: NIES970_25000.
  Dephospho-CoA <=> CoA. ATP + Dephospho-CoA <=> ADP + CoA (R00130, EC 2.7.1.24). Catalysed by dephospho-CoA kinase: coaE_2 (NIES970_24110).
  3-Dehydrosphinganine <=> Sphinganine. Sphinganine + NADP+ <=> 3-Dehydrosphinganine + NADPH + H+ (R02978, EC 1.1.1.102). Catalysed by 3-dehydrosphinganine reductase: NIES970_18620.
  L-Serine <=> Pyruvate. L-Serine <=> Pyruvate + Ammonia (R00220, EC 4.3.1.19). Catalysed by threonine dehydratase: ilvA.
  Decaprenol phosphate + UDP-N-acetyl-D-glucosamine <=> GlcNAc-pyrophosphoryldecaprenol. UDP-N-acetyl-D-glucosamine + Decaprenol phosphate <=> UMP + GlcNAc-pyrophosphoryldecaprenol (R12075, EC 2.7.8.35). Catalysed by UDP-GlcNAc:undecaprenyl-phosphate/decaprenyl-phosphate GlcNAc-1-phosphate transferase: tagO (NIES970_04620).
  1D-myo-Inositol 3-phosphate <=> myo-Inositol. 1D-myo-Inositol 3-phosphate + H2O <=> myo-Inositol + Orthophosphate (R01187, EC 3.1.3.25). Catalysed by myo-inositol-1(or 4)-monophosphatase: NIES970_03330, NIES970_08150.
  L-Arginine <=> Agmatine. L-Arginine <=> Agmatine + CO2 (R00566, EC 4.1.1.19). Catalysed by arginine decarboxylase: speA (NIES970_17930).
  UDP-alpha-D-galactose <=> UDP-glucose. UDP-glucose <=> UDP-alpha-D-galactose (R00291, EC 5.1.3.2). Catalysed by UDP-glucose 4-epimerase: galE (NIES970_19130).
  (S)-1-Pyrroline-5-carboxylate <=> L-Proline. L-Proline + NAD+ <=> (S)-1-Pyrroline-5-carboxylate + NADH + H+ (R01248, EC 1.5.1.2). Catalysed by pyrroline-5-carboxylate reductase: proC.
  D-glycero-alpha-D-manno-Heptose 1,7-bisphosphate <=> D-glycero-alpha-D-manno-Heptose 1-phosphate. D-glycero-alpha-D-manno-Heptose 1,7-bisphosphate + H2O <=> D-glycero-alpha-D-manno-Heptose 1-phosphate + Orthophosphate (R09771, EC 3.1.3.83). Catalysed by D-glycero-D-manno-heptose 1,7-bisphosphate phosphatase: NIES970_20820.
  beta-Carotene <=> Echinenone. beta-Carotene + 2 Reduced acceptor + 2 Oxygen <=> Echinenone + 2 Acceptor + 3 H2O (R05345, EC 1.14.99.63). Catalysed by beta-carotene/zeaxanthin 4-ketolase: crtW (NIES970_00110).
  Echinenone <=> Canthaxanthin. Echinenone + 2 Reduced acceptor + 2 Oxygen <=> Canthaxanthin + 2 Acceptor + 3 H2O (R07563, EC 1.14.99.63). Catalysed by beta-carotene/zeaxanthin 4-ketolase: crtW.
  1,6-Anhydro-N-acetyl-beta-muramate <=> N-Acetylmuramic acid 6-phosphate. ATP + 1,6-Anhydro-N-acetyl-beta-muramate + H2O <=> ADP + N-Acetylmuramic acid 6-phosphate (R12755, EC 2.7.1.170). Catalysed by anhydro-N-acetylmuramic acid kinase: NIES970_00020.
  3-Phospho-D-glycerate <=> 3-Phosphonooxypyruvate. 3-Phospho-D-glycerate + NAD+ <=> 3-Phosphonooxypyruvate + NADH + H+ (R01513, EC 1.1.1.95). Catalysed by D-3-phosphoglycerate dehydrogenase / 2-oxoglutarate reductase: serA (NIES970_10970).
  Succinate semialdehyde <=> Succinate. Succinate semialdehyde + NAD+ + H2O <=> Succinate + NADH + H+ (R00713, EC 1.2.1.16). Catalysed by succinate-semialdehyde dehydrogenase / glutarate-semialdehyde dehydrogenase: NIES970_27140.
  Succinate semialdehyde <=> Succinate. Succinate semialdehyde + NADP+ + H2O <=> Succinate + NADPH + H+ (R00714, EC 1.2.1.16, 1.2.1.79). Catalysed by succinate-semialdehyde dehydrogenase / glutarate-semialdehyde dehydrogenase: NIES970_27140.
  L-Arogenate <=> L-Tyrosine. L-Arogenate + NADP+ <=> L-Tyrosine + CO2 + NADPH + H+ (R00733, EC 1.3.1.78). Catalysed by arogenate dehydrogenase (NADP+): tyrA (NIES970_00390).
  Phosphatidate <=> CDP-diacylglycerol. CTP + Phosphatidate <=> Diphosphate + CDP-diacylglycerol (R01799, EC 2.7.7.41). Catalysed by phosphatidate cytidylyltransferase: cdsA (NIES970_05400).
  L-Arogenate <=> L-Phenylalanine. L-Arogenate <=> L-Phenylalanine + H2O + CO2 (R00691, EC 4.2.1.51). Catalysed by prephenate dehydratase: pheA.
  gamma-L-Glutamyl-L-cysteine <=> Glutathione. ATP + gamma-L-Glutamyl-L-cysteine + Glycine <=> ADP + Orthophosphate + Glutathione (R00497, EC 6.3.2.3). Catalysed by glutathione synthase: gshB (NIES970_14070).
  Starch <=> D-Glucose 1-phosphate. Starch + Orthophosphate <=> Amylose + D-Glucose 1-phosphate (R02111, EC 2.4.1.1). Catalysed by glycogen phosphorylase: glgP (NIES970_10400), NIES970_16060; 4-alpha-glucanotransferase: malQ (NIES970_03870).
  2-Methyl-6-solanyl-1,4-benzoquinol <=> Plastoquinol-9. S-Adenosyl-L-methionine + 2-Methyl-6-solanyl-1,4-benzoquinol <=> S-Adenosyl-L-homocysteine + Plastoquinol-9 (R10709, EC 2.1.1.295). Catalysed by MPBQ/MSBQ methyltransferase: NIES970_25240, NIES970_28030.
  UDP-N-acetyl-alpha-D-glucosamine <=> UDP-N-acetyl-D-mannosamine (R00420, EC 5.1.3.14). Catalysed by UDP-N-acetylglucosamine 2-epimerase (non-hydrolysing): NIES970_13050.
  Hexadecanoic acid <=> Palmitoyl-CoA. ATP + Hexadecanoic acid + CoA <=> AMP + Palmitoyl-CoA + Diphosphate (R01280, EC 6.2.1.3). Catalysed by long-chain-fatty-acid---CoA ligase: fadD (NIES970_00370).

This pathway is Metabolic pathways - Synechococcus sp. NIES-970.
KEGG pathway synn01100
